One subsystem of SRR9206259.asm1 (Gibbons-Lab/2021_microbiome_course_data), a genome-scale metabolic model of an organism or community that the file does not name: 6 reactions and 4 genes.
The model file names no subsystems; reactions are grouped by the subsystem or pathway that their identifiers have in BiGG, VMH, KEGG or MetaCyc, so a group may be only a fragment of its pathway.

1. Glycerophosphodiester phosphodiesterase (Glycerophosphocholine)
   Sn-Glycero-3-phosphocholine + H2O => Choline + Glycerol 3-phosphate + H+  (extracellular space)
   Genes: k141_0_22 or k141_59_16

2. Glycerophosphodiester phosphodiesterase (Glycerophosphoethanolamine)
   Glycerophosphoglycerol + H2O => Glycerol 3-phosphate + Glycerol + H+  (extracellular space)
   Genes: k141_0_22 or k141_59_16

3. Glycerophosphodiester phosphodiesterase (Glycerophosphoserine)
   Glycerophosphoserine + H2O => Glycerol 3-phosphate + H+ + L-Serine  (extracellular space)
   Genes: k141_0_22 or k141_59_16

4. Glycerophosphodiester phosphodiesterase (Glycerophosphoglycerol)
   Glycerophosphoglycerol [extracellular space] + H2O [cytosol] => Glycerol 3-phosphate [cytosol] + Glycerol [cytosol] + H+ [cytosol]
   Genes: k141_0_22 or k141_59_16

5. Glycerol kinase (reversible)
   ATP + Glycerol => ADP + Glycerol 3-phosphate + H+  (cytosol)
   Genes: k141_59_76

6. NAD diphosphatase, peroxisomal
   H2O + NAD+ <=> AMP + NMN + 2 H+  (cytosol)
   Genes: k141_54_55

Subsystem: Lipid Metabolism